Carbohydrate Metabolism in an organism or community that the file does not name
Subsystem of SRR9206270.asm1 (Gibbons-Lab/2021_microbiome_course_data), a genome-scale metabolic model of an organism or community that the file does not name. It holds 8 reactions and 5 genes.
The model file names no subsystems; reactions are grouped by the subsystem or pathway that their identifiers have in BiGG, VMH, KEGG or MetaCyc, so a group may be only a fragment of its pathway.

1. Acetate CoA ligase AMP-forming (ACOAM)
   Acetate + ATP => Acetyl adenylate + Diphosphate  (cytosol)
   Genes: k141_14_76

2. Acetyl adenylate CoA ligase AMP-forming (AACLAM)
   Acetyl adenylate + CoA <=> Acetyl-CoA + AMP  (cytosol)
   Genes: k141_14_76

3. Alpha-D-Glucose 1-epimerase (GLCE)
   D-Glucose <=> Beta-D-Glucose  (cytosol)

4. ATP D-glucose 6-phosphotransferase (GLCBPP)
   ATP + Beta-D-Glucose => ADP + Beta D glucose 6 phosphate + H+  (cytosol)
   Genes: k141_97_57

5. Gluconokinase (GNK_1)
   ATP + D-Gluconate => 6-Phospho-D-gluconate + ADP + H+  (cytosol)
   Genes: k141_108_149

6. Aldose 1-epimerase (GalMr), EC 5.1.3.3
   Alpha D-glucose <=> D-Glucose  (cytosol)
   Genes: k141_85_27

7. Hexokinase (D-glucose:ATP) (HEX1_1)
   ATP + D-Glucose => ADP + D-Glucose 6-phosphate + H+  (cytosol)
   Genes: k141_97_57

8. Ribokinase reversible (RBK2)
   ATP + D-Ribose => ADP + Alpha-D-Ribose 5-phosphate + H+  (cytosol)
   Genes: k141_104_44

Genes: k141_14_76, k141_97_57, k141_108_149, k141_85_27, k141_104_44